1496.3070.PATRIC.KEGGprot.bhi (csbl/cdifficile_diet_interactions): Phenylpropanoid biosynthesis
Organism: an organism or community that the file does not name
4 reactions and 4 genes.
The model file names no subsystems; reactions are grouped by the subsystem or pathway that their identifiers have in BiGG, VMH, KEGG or MetaCyc, so a group may be only a fragment of its pathway.
Gene identifiers with a prefix, such as noa:BKM31_32915, appear to be sequence matches in KEGG and can belong to other species.

1. Beta-D-Glucosyl-2-Coumarinate Glucohydrolase, EC 3.2.1.21
   beta-D-Glucosyl-2-coumarinate + H2O <-> 2-Coumarinate + beta-D-Glucose  (cytosol)
   Genes: noa:BKM31_32915 or now:GBF35_11770

2. phenylacrylic acid decarboxylase, EC 4.1.1.-
   4-Coumarate + H+ -> 4-Vinylphenol + CO2  (cytosol)
   Genes: din:Selin_2041

3. rxn02415, EC 4.1.1.-
   Caffeate + H+ -> 3,4-Dihydroxystyrene + CO2  (cytosol)
   Genes: din:Selin_2041

4. S-Adenosyl-L-Methionine:Caffeoyl-Coa 3-O-Methyltransferase, EC 2.1.1.104
   5-Hydroxyferuloyl-CoA + S-Adenosyl-L-methionine <-> Sinapoyl-CoA + S-Adenosyl-homocysteine + H+  (cytosol)
   Genes: bce:BC4378